Acarbose and validamycin biosynthesis - Mycobacterium tuberculosis KZN 4207
KEGG pathway mtk00525
Organism: Mycobacterium tuberculosis KZN 4207 (Prokaryotes > Bacteria > Actinomycetota > Mycobacterium)
The steps and any description are KEGG's general ones. This genome's genes are matched to them by orthology.
Class: Metabolism > Biosynthesis of other secondary metabolites

Reactions:
D-Glucose 1-phosphate => dTDP-glucose. dTTP + D-Glucose 1-phosphate <=> Diphosphate + dTDP-glucose (R02328, EC 2.7.7.24). Catalysed by glucose-1-phosphate thymidylyltransferase: TBSG_00341.
dTDP-glucose => dTDP-4-oxo-6-deoxy-D-glucose. dTDP-glucose <=> dTDP-4-oxo-6-deoxy-D-glucose + H2O (R06513, EC 4.2.1.46). Catalysed by dTDP-glucose 4,6-dehydratase: TBSG_03534, TBSG_03854.
